A KEGG organism pathway
Organism: Escherichia coli O26:H11 11368 (EHEC) (Prokaryotes > Bacteria > Enterobacteria > Escherichia)
Projected from a reference pathway through KEGG orthologs, so not all of it need apply to this organism.

Reaction sequence 1:
1) D-Galactose <=> alpha-D-Galactose (R10619, EC 5.1.3.3). Catalysed by aldose 1-epimerase: galM (ECO26_0810).
2) alpha-D-Galactose => alpha-D-Galactose 1-phosphate. ATP + alpha-D-Galactose <=> ADP + alpha-D-Galactose 1-phosphate (R01092, EC 2.7.1.6). Catalysed by galactokinase: galK (ECO26_0811).
3) alpha-D-Galactose 1-phosphate + UDP-glucose <=> UDP-alpha-D-galactose + D-Glucose 1-phosphate. UDP-glucose + alpha-D-Galactose 1-phosphate <=> D-Glucose 1-phosphate + UDP-alpha-D-galactose (R00955, EC 2.7.7.12). Catalysed by UDPglucose--hexose-1-phosphate uridylyltransferase: galT (ECO26_0812).
4) UDP-alpha-D-galactose <=> UDP-glucose. UDP-glucose <=> UDP-alpha-D-galactose (R00291, EC 5.1.3.2). Catalysed by UDP-glucose 4-epimerase: galE (ECO26_0813).

Further reactions:
2-Dehydro-3-deoxy-D-galactonate => 2-Dehydro-3-deoxy-6-phospho-D-galactonate. ATP + 2-Dehydro-3-deoxy-D-galactonate <=> ADP + 2-Dehydro-3-deoxy-6-phospho-D-galactonate (R03387, EC 2.7.1.58). Catalysed by 2-dehydro-3-deoxygalactonokinase: dgoK (ECO26_4888).
2-Dehydro-3-deoxy-6-phospho-D-galactonate => D-Glyceraldehyde 3-phosphate. 2-Dehydro-3-deoxy-6-phospho-D-galactonate <=> Pyruvate + D-Glyceraldehyde 3-phosphate (R01064, EC 4.1.2.21). Catalysed by 2-dehydro-3-deoxyphosphogalactonate aldolase: dgoA (ECO26_4889).
D-Tagatose <=> D-Tagatose 6-phosphate. ATP + D-Tagatose <=> ADP + D-Tagatose 6-phosphate (R02927, EC 2.7.1.101). Catalysed by tagatose kinase: ECO26_4356, ECO26_4362.
D-Tagatose 6-phosphate <=> D-Tagatose 1,6-bisphosphate. D-Tagatose 6-phosphate + ATP <=> D-Tagatose 1,6-bisphosphate + ADP (R03236, EC 2.7.1.11). Catalysed by 6-phosphofructokinase 1: pfkA (ECO26_4669); 6-phosphofructokinase 2: pfkB (ECO26_2496).
D-Tagatose 1,6-bisphosphate <=> Glycerone phosphate + D-Glyceraldehyde 3-phosphate (R01069, EC 4.1.2.40). Catalysed by tagatose 1,6-diphosphate aldolase GatY/KbaY: gatY (ECO26_3005), kbaY (ECO26_4242), ECO26_4360; D-tagatose-1,6-bisphosphate aldolase subunit GatZ/KbaZ: gatZ (ECO26_3004), kbaZ (ECO26_4235).
D-Tagatose 6-phosphate <=> D-Tagatose 1,6-bisphosphate. CTP + D-Tagatose 6-phosphate <=> CDP + D-Tagatose 1,6-bisphosphate (R03237, EC 2.7.1.11). Catalysed by 6-phosphofructokinase 1: pfkA; 6-phosphofructokinase 2: pfkB.
D-Tagatose 6-phosphate <=> D-Tagatose 1,6-bisphosphate. UTP + D-Tagatose 6-phosphate <=> UDP + D-Tagatose 1,6-bisphosphate (R03238, EC 2.7.1.11). Catalysed by 6-phosphofructokinase 1: pfkA; 6-phosphofructokinase 2: pfkB.
D-Tagatose 6-phosphate <=> D-Tagatose 1,6-bisphosphate. ITP + D-Tagatose 6-phosphate <=> IDP + D-Tagatose 1,6-bisphosphate (R03239, EC 2.7.1.11). Catalysed by 6-phosphofructokinase 1: pfkA; 6-phosphofructokinase 2: pfkB.
Galactitol => Galactitol 1-phosphate. Galactitol + Protein N(pi)-phospho-L-histidine <=> Galactitol 1-phosphate + Protein histidine (R05570, EC 2.7.1.200). Catalysed by galactitol PTS system EIIA component: gatA (ECO26_3003); galactitol PTS system EIIB component: gatB (ECO26_3002); galactitol PTS system EIIC component: gatC (ECO26_3001).
D-Galactose <=> D-Tagatose (R13545, EC 5.3.1.4). Catalysed by L-arabinose isomerase: araA (ECO26_0064).
Lactose => alpha-D-Glucose + D-Galactose. Lactose + H2O <=> alpha-D-Glucose + D-Galactose (R01678, EC 3.2.1.23). Catalysed by beta-galactosidase: lacZ (ECO26_0380); evolved beta-galactosidase subunit alpha: ebgA (ECO26_4177); evolved beta-galactosidase subunit beta: ebgC (ECO26_4178).
alpha-D-Glucose <=> alpha-D-Glucose 6-phosphate. ATP + alpha-D-Glucose <=> ADP + alpha-D-Glucose 6-phosphate (R01786, EC 2.7.1.2). Catalysed by glucokinase: glk (ECO26_3448).
Galactan => D-Galactose. Galactan + H2O <=> D-Galactose + Galactan (R01105, EC 3.2.1.23). Catalysed by beta-galactosidase: lacZ.
alpha-D-Galactosyl-(1->3)-1D-myo-inositol <=> D-Galactose + myo-Inositol. alpha-D-Galactosyl-(1->3)-1D-myo-inositol + H2O <=> myo-Inositol + D-Galactose (R01194, EC 3.2.1.22). Catalysed by alpha-galactosidase: melA (ECO26_5231).
Raffinose => Sucrose. Raffinose + H2O <=> D-Galactose + Sucrose (R01103, EC 3.2.1.22). Catalysed by alpha-galactosidase: melA.
Sucrose => D-Glucose + D-Fructose. Sucrose + H2O <=> D-Fructose + D-Glucose (R00801, EC 3.2.1.20, 3.2.1.26). Catalysed by alpha-glucosidase: malZ (ECO26_0435); beta-fructofuranosidase: ECO26_3423.
Raffinose => Melibiose. Raffinose + H2O <=> Melibiose + D-Fructose (R02410, EC 3.2.1.26). Catalysed by beta-fructofuranosidase: ECO26_3423.
Melibiose => D-Galactose + D-Glucose. Melibiose + H2O <=> D-Galactose + D-Glucose (R01101, EC 3.2.1.22). Catalysed by alpha-galactosidase: melA.
Stachyose => D-Galactose + Raffinose. Stachyose + H2O <=> Raffinose + D-Galactose (R03634, EC 3.2.1.22). Catalysed by alpha-galactosidase: melA.
Stachyose => D-Gal alpha 1->6D-Gal alpha 1->6D-Glucose. Stachyose + H2O <=> D-Gal alpha 1->6D-Gal alpha 1->6D-Glucose + D-Fructose (R03635, EC 3.2.1.26). Catalysed by beta-fructofuranosidase: ECO26_3423.
D-Gal alpha 1->6D-Gal alpha 1->6D-Glucose => Melibiose + D-Galactose. D-Gal alpha 1->6D-Gal alpha 1->6D-Glucose + H2O <=> D-Galactose + Melibiose (R05549, EC 3.2.1.22). Catalysed by alpha-galactosidase: melA.
D-Glucose 1-phosphate <=> UDP-glucose. UTP + D-Glucose 1-phosphate <=> Diphosphate + UDP-glucose (R00289, EC 2.7.7.9). Catalysed by UTP--glucose-1-phosphate uridylyltransferase: galU (ECO26_1748), galF (ECO26_2953).
D-Glucose 1-phosphate <=> alpha-D-Glucose 6-phosphate (R00959, EC 5.4.2.2). Catalysed by phosphoglucomutase: pgm (ECO26_0753).
3-beta-D-Galactosyl-sn-glycerol <=> Glycerol + D-Galactose. 3-beta-D-Galactosyl-sn-glycerol + H2O <=> D-Galactose + Glycerol (R01104, EC 3.2.1.22). Catalysed by alpha-galactosidase: melA.
Epimelibiose <=> D-Mannose + D-Galactose. Epimelibiose + H2O <=> D-Mannose + D-Galactose (R01329, EC 3.2.1.22). Catalysed by alpha-galactosidase: melA.
Melibiitol <=> D-Sorbitol + D-Galactose. Melibiitol + H2O <=> D-Sorbitol + D-Galactose (R02926, EC 3.2.1.22). Catalysed by alpha-galactosidase: melA.
N-Acetyl-D-galactosamine => N-Acetyl-D-galactosamine 6-phosphate. N-Acetyl-D-galactosamine + Protein N(pi)-phospho-L-histidine <=> N-Acetyl-D-galactosamine 6-phosphate + Protein histidine (R08366, EC 2.7.1.-). Catalysed by N-acetylgalactosamine PTS system EIIA component: ECO26_4239; N-acetylgalactosamine PTS system EIIB component: agaV (ECO26_4236); N-acetylgalactosamine PTS system EIIC component: agaW (ECO26_4237); N-acetylgalactosamine PTS system EIID component: ECO26_4238.
N-Acetyl-D-galactosamine 6-phosphate => D-Galactosamine 6-phosphate. N-Acetyl-D-galactosamine 6-phosphate + H2O <=> D-Galactosamine 6-phosphate + Acetate (R05168, EC 3.5.1.-). Catalysed by N-acetylgalactosamine-6-phosphate deacetylase: agaA (ECO26_4240).
D-Galactosamine 6-phosphate => D-Tagatose 6-phosphate. D-Galactosamine 6-phosphate + H2O <=> D-Tagatose 6-phosphate + Ammonia (R08365, EC 3.5.99.-). Catalysed by D-galactosamine 6-phosphate deaminase/isomerase: agaS (ECO26_4241).
D-Galactosamine => D-Galactosamine 6-phosphate. D-Galactosamine + Protein N(pi)-phospho-L-histidine <=> D-Galactosamine 6-phosphate + Protein histidine (R08367, EC 2.7.1.-). Catalysed by N-acetylgalactosamine PTS system EIIA component: ECO26_4239; galactosamine PTS system EIIB component: agaB (ECO26_4243); galactosamine PTS system EIIC component: agaC (ECO26_4244); galactosamine PTS system EIID component: agaD (ECO26_4245).

The pathway described above: Galactose metabolism - Escherichia coli O26:H11 11368 (EHEC)
KEGG pathway eoj00052
Class: Metabolism > Carbohydrate metabolism

Modules complete in this genome:
Galactose degradation, Leloir pathway, galactose => alpha-D-glucose-1P (M00632)
UDP-Gal biosynthesis, Gal => UDP-Gal (M00554)
